Pathway: Degradation of aromatic compounds - Granulibacter bethesdensis NIH3.1
KEGG pathway gbc01220
Organism: Granulibacter bethesdensis NIH3.1 (Prokaryotes > Bacteria > Alphaproteobacteria > Granulibacter)
Genes are placed on KEGG's reference pathway by orthology. The organism may not use every step.
Class: Pathway map

[Reactions]
- 2-Oxo-2,3-dihydrofuran-5-acetate => 3-Oxoadipate. 2-Oxo-2,3-dihydrofuran-5-acetate + H2O <=> 3-Oxoadipate (R02991, EC 3.1.1.24). Catalysed by 3-oxoadipate enol-lactonase / 4-carboxymuconolactone decarboxylase: GbCGDNIH3_0525.
- 2-Carboxy-2,5-dihydro-5-oxofuran-2-acetate => 2-Oxo-2,3-dihydrofuran-5-acetate. 2-Carboxy-2,5-dihydro-5-oxofuran-2-acetate <=> 2-Oxo-2,3-dihydrofuran-5-acetate + CO2 (R03470, EC 4.1.1.44). Catalysed by 4-carboxymuconolactone decarboxylase: GbCGDNIH3_0956; 3-oxoadipate enol-lactonase / 4-carboxymuconolactone decarboxylase: GbCGDNIH3_0525.
